One subsystem of AGORA 1.03 Campylobacter fetus subsp. fetus 82-40, a genome-scale metabolic model of Campylobacter fetus subsp. fetus 82-40: 14 reactions and 10 genes.

- L-aspartate(1-) + FMN → Reduced FMN + H+ + Iminoaspartate in the cytosol. L-aspartate oxidase, no gene assigned.
- Dihydroxyacetone phosphate + Iminoaspartate → 2 H2O + phosphate + quinolinate(2-) in the cytosol. quinolinate synthase (EC 2.5.1.72), encoded by 360106.5.peg.718.
- 2 H+ + 5-Phospho-alpha-D-ribose 1-diphosphate + quinolinate(2-) → CO2 + Nicotinate D-ribonucleotide + Diphosphate in the cytosol. Nicotinate-Nucleotide Diphosphorylase (Carboxylating) (EC 2.4.2.19), encoded by 360106.5.peg.780.
- ATP + H+ + Nicotinate D-ribonucleotide → Deamino-NAD+ + Diphosphate in the cytosol. Nicotinate-Nucleotide Adenylyltransferase (EC 2.7.7.1, 2.7.7.18), encoded by 360106.5.peg.1369.
- ATP + Deamino-NAD+ + Ammonium → AMP + H+ + NAD+ + Diphosphate in the cytosol. NAD synthase (nh3) (EC 6.3.1.5, 6.3.5.1), encoded by 360106.5.peg.1030.
- ATP + Deamino-NAD+ + L-glutamine + H2O → AMP + L-glutamate(1-) + H+ + NAD+ + Diphosphate in the cytosol. NAD Synthase (Glutamine-Hydrolysing) (EC 6.3.5.1), no gene assigned.
- 5,6-Dimethylbenzimidazole + Nicotinate D-ribonucleotide → N1-(5-Phospho-alpha-D-ribosyl)-5,6-dimethylbenzimidazole + H+ + Nicotinate in the cytosol. Nicotinate-nucleotide dimethylbenzimidazole phosphoribosyltransferase (EC 2.4.2.21), encoded by unknown gene.
- H+ + Nicotinate + 5-Phospho-alpha-D-ribose 1-diphosphate → Nicotinate D-ribonucleotide + Diphosphate in the cytosol. NAPRTase (EC 2.4.2.11), encoded by unknown gene.
- H2O + Nicotinate D-ribonucleotide → Nicotinate D-ribonucleoside + phosphate in the cytosol. Nicotinate D-Ribonucleotide Phosphohydrolase (EC 3.1.3.-, 3.1.3.5), encoded by g.1066.peg.390.
- ATP + NAD+ → ADP + H+ + NADP+ in the cytosol. NAD Kinase (EC 2.7.1.23), encoded by g.1066.peg.683.
- dTTP + NAD+ → dTDP + H+ + NADP+ in the cytosol. NAD kinase (dTTP) (EC 2.7.1.23), encoded by g.1066.peg.683.
- H+ + Nicotinamide + 5-Phospho-alpha-D-ribose 1-diphosphate → NMN + Diphosphate in the cytosol. Nicotinamide Ribotide (NMN) Synthetase (EC 2.4.2.12), encoded by g.1066.peg.420.
- ATP + H+ + NMN → NAD+ + Diphosphate in the cytosol. nicotinamide-nucleotide adenylyltransferase (EC 2.7.7.1, 2.7.7.18), encoded by g.1066.peg.812 or g.1066.peg.364.
- ADP + H+ + NMN → ATP + N-Ribosylnicotinamide in the cytosol. NMN phosphatase, encoded by g.1066.peg.972.

Genes: g.1066.peg.683, 360106.5.peg.1030, g.1066.peg.812, g.1066.peg.364, g.1066.peg.972, g.1066.peg.420, 360106.5.peg.1369, 360106.5.peg.780, g.1066.peg.390, 360106.5.peg.718

Subsystem: NAD metabolism